One subsystem of iVS941_fixed (DanniD3/REI601M_lokaverkefni), a genome-scale metabolic model of an organism or community that the file does not name: 5 reactions.
The model file names no subsystems; reactions are grouped by the subsystem or pathway that their identifiers have in BiGG, VMH, KEGG or MetaCyc, so a group may be only a fragment of its pathway.

1. Glutamate Decarboxylase, EC 4.1.1.15
   H+ + glu-L → CO2 + 4-Aminobutanoate  (cytoplasm)

2. glutamate dehydrogenase NAD, EC 1.4.1.2, 1.4.1.3, 1.4.1.4
   glu-L + H2O + NAD+ → H+ + 2-Oxoglutarate + Ammonium + NADH  (cytoplasm)

3. glutamate synthase F420
   2-Oxoglutarate + gln-L + f420-2h2 → 2 glu-L + f420-2  (cytoplasm)

4. glutamine synthetase, EC 6.3.1.2
   glu-L + ATP C10H12N5O13P3 + Ammonium → H+ + Phosphate + gln-L + ADP C10H12N5O10P2  (cytoplasm)

5. glutamyl-tRNAGln amidotransferase, EC 6.3.5.7
   ATP C10H12N5O13P3 + H2O + gln-L + L-Glutamyl-tRNA(Glu) → H+ + Phosphate + glu-L + ADP C10H12N5O10P2 + L-Glutaminyl-tRNA(Gln)  (cytoplasm)

Subsystem: Glutamate metabolism